A KEGG organism pathway
Organism: Burkholderia vietnamiensis LMG 10929 (Prokaryotes > Bacteria > Betaproteobacteria > Burkholderia) (part 2 of 2)
Derived from the reference map by orthology, which does not show that the pathway is active here.

Reaction sequence 15 (genes listed for only part of it):
(5) Precorrin 4 => Precorrin 5. S-Adenosyl-L-methionine + Precorrin 4 <=> S-Adenosyl-L-homocysteine + Precorrin 5 (R05181, EC 2.1.1.133). Catalysed by precorrin-4/cobalt-precorrin-4 C11-methyltransferase: cobM.
(6) Precorrin 5 => Precorrin 6X. Reaction R05219. No gene is listed for this step.
(7) Precorrin 6X => Precorrin 6Y. Precorrin 6Y + NADP+ <=> Precorrin 6X + NADPH + H+ (R05150, EC 1.3.1.54). Catalysed by precorrin-6A/cobalt-precorrin-6A reductase: AK36_2234.
(8) Precorrin 6Y => Precorrin 8X. 2 S-Adenosyl-L-methionine + Precorrin 6Y <=> 2 S-Adenosyl-L-homocysteine + Precorrin 8X + CO2 (R05149, EC 2.1.1.132). Catalysed by precorrin-6B C5,15-methyltransferase / cobalt-precorrin-6B C5,C15-methyltransferase: cbiT.
(9) Precorrin 8X <=> Hydrogenobyrinate (R05177, EC 5.4.99.61). Catalysed by precorrin-8X/cobalt-precorrin-8 methylmutase: AK36_2238.
(10) Hydrogenobyrinate => Hydrogenobyrinate a,c diamide. Hydrogenobyrinate + 2 L-Glutamine + 2 ATP + 2 H2O <=> Hydrogenobyrinate a,c diamide + 2 Orthophosphate + 2 L-Glutamate + 2 ADP (R05224, EC 6.3.5.9). Catalysed by cobyrinic acid a,c-diamide synthase: cobB.
(11) Hydrogenobyrinate a,c diamide => Cob(II)yrinate a,c diamide. Hydrogenobyrinate a,c diamide + Cobalt ion + ATP + H2O <=> Cob(II)yrinate a,c diamide + Orthophosphate + ADP + H+ (R05227, EC 6.6.1.2). Catalysed by cobaltochelatase CobN: cobN (AK36_2245).

Reaction sequence 16 (genes listed for only part of it):
(1) GTP => 2,5-Diamino-6-(5-phospho-D-ribosylamino)pyrimidin-4(3H)-one. GTP + 4 H2O <=> Formate + 2,5-Diamino-6-(5-phospho-D-ribosylamino)pyrimidin-4(3H)-one + 2 Orthophosphate (R00425, EC 3.5.4.25). Catalysed by GTP cyclohydrolase II: ribA (AK36_3627); 3,4-dihydroxy 2-butanone 4-phosphate synthase / GTP cyclohydrolase II: ribB (AK36_2984).
(2) 2,5-Diamino-6-(5-phospho-D-ribosylamino)pyrimidin-4(3H)-one => 5-Amino-6-(5'-phosphoribosylamino)uracil. 2,5-Diamino-6-(5-phospho-D-ribosylamino)pyrimidin-4(3H)-one + H2O <=> 5-Amino-6-(5'-phosphoribosylamino)uracil + Ammonia (R03459, EC 3.5.4.26). Catalysed by diaminohydroxyphosphoribosylaminopyrimidine deaminase / 5-amino-6-(5-phosphoribosylamino)uracil reductase: ribD (AK36_2981).
(3) 5-Amino-6-(5'-phosphoribosylamino)uracil => 5-Amino-6-(5'-phospho-D-ribitylamino)uracil. 5-Amino-6-(5'-phospho-D-ribitylamino)uracil + NADP+ <=> 5-Amino-6-(5'-phosphoribosylamino)uracil + NADPH + H+ (R03458, EC 1.1.1.193). Catalysed by diaminohydroxyphosphoribosylaminopyrimidine deaminase / 5-amino-6-(5-phosphoribosylamino)uracil reductase: ribD.
(4) 5-Amino-6-(5'-phospho-D-ribitylamino)uracil => 5-Amino-6-(1-D-ribitylamino)uracil. Reaction R07280. No gene is listed for this step.
(5) New starting compound: D-Ribulose 5-phosphate => L-3,4-Dihydroxybutan-2-one 4-phosphate. D-Ribulose 5-phosphate <=> L-3,4-Dihydroxybutan-2-one 4-phosphate + Formate (R07281, EC 4.1.99.12). Catalysed by 3,4-dihydroxy 2-butanone 4-phosphate synthase: ribB (AK36_1210); 3,4-dihydroxy 2-butanone 4-phosphate synthase / GTP cyclohydrolase II: ribB.
(6) 5-Amino-6-(1-D-ribitylamino)uracil + L-3,4-Dihydroxybutan-2-one 4-phosphate => 6,7-Dimethyl-8-(D-ribityl)lumazine. 5-Amino-6-(1-D-ribitylamino)uracil + L-3,4-Dihydroxybutan-2-one 4-phosphate <=> 6,7-Dimethyl-8-(D-ribityl)lumazine + 2 H2O + Orthophosphate (R04457, EC 2.5.1.78). Catalysed by 6,7-dimethyl-8-ribityllumazine synthase: ribH (AK36_2985).
(7) 6,7-Dimethyl-8-(D-ribityl)lumazine => Riboflavin. 2 6,7-Dimethyl-8-(D-ribityl)lumazine <=> Riboflavin + 5-Amino-6-(1-D-ribitylamino)uracil (R00066, EC 2.5.1.9). Catalysed by riboflavin synthase: ribE (AK36_4515).
(8) Riboflavin => FMN. ATP + Riboflavin <=> ADP + FMN (R00549, EC 2.7.1.26). Catalysed by riboflavin kinase / FMN adenylyltransferase: ribF (AK36_1385).
(9) FMN => FAD. ATP + FMN <=> Diphosphate + FAD (R00161, EC 2.7.7.2). Catalysed by riboflavin kinase / FMN adenylyltransferase: ribF.

Reaction sequence 17:
(1) Chorismate <=> 4-Hydroxybenzoate. Reaction R01302 (AK36_1536), as in step 1 of reaction sequence 3.
(2) 4-Hydroxybenzoate + all-trans-Polyprenyl diphosphate => 4-Hydroxy-3-polyprenylbenzoate. Reaction R05000 (ubiA), as in step 2 of reaction sequence 3.
(3) 4-Hydroxy-3-polyprenylbenzoate => 2-Polyprenylphenol. Reaction R04985 (AK36_2989, AK36_325), as in step 3 of reaction sequence 3.
(4) 2-Polyprenylphenol => 2-Polyprenyl-6-hydroxyphenol. 2-Polyprenylphenol + Prephenate + Acceptor <=> 2-Polyprenyl-6-hydroxyphenol + Phenylpyruvate + CO2 + Reduced acceptor (R13439, EC 1.97.1.15). Catalysed by 2-(all-trans-polyprenyl)phenol 6-hydroxylase (prephenate) UbiV: AK36_3909.
(5) 2-Polyprenyl-6-hydroxyphenol => 2-Polyprenyl-6-methoxyphenol. Reaction R08769 (ubiG), as in step 5 of reaction sequence 3.
(6) 2-Polyprenyl-6-methoxyphenol => 2-Methoxy-6-all-trans-polyprenyl-1,4-benzoquinol. 2-Polyprenyl-6-methoxyphenol + Prephenate + Acceptor <=> 2-Methoxy-6-all-trans-polyprenyl-1,4-benzoquinol + Phenylpyruvate + CO2 + Reduced acceptor (R13440, EC 1.97.1.15). Catalysed by 2-(all-trans-polyprenyl)phenol 6-hydroxylase (prephenate) UbiV: AK36_3909.
(7) 2-Methoxy-6-all-trans-polyprenyl-1,4-benzoquinol => 5-Methoxy-2-methyl-3-(all-trans-polyprenyl)benzene-1,4-diol. Reaction R09737 (AK36_1164), as in step 7 of reaction sequence 3.
(8) 5-Methoxy-2-methyl-3-(all-trans-polyprenyl)benzene-1,4-diol => 3-Demethylubiquinol. 5-Methoxy-2-methyl-3-(all-trans-polyprenyl)benzene-1,4-diol + Prephenate + Acceptor <=> 3-Demethylubiquinol + Phenylpyruvate + CO2 + Reduced acceptor (R13441, EC 1.97.1.15). Catalysed by 2-(all-trans-polyprenyl)phenol 6-hydroxylase (prephenate) UbiV: AK36_3909.
(9) 3-Demethylubiquinol => Ubiquinol. Reaction R12657 (ubiG), as in step 9 of reaction sequence 3.

Reaction sequence 18 (genes listed for only part of it):
(1) Malonyl-[acyl-carrier protein] => Malonyl-[acp] methyl ester. S-Adenosyl-L-methionine + Malonyl-[acyl-carrier protein] <=> S-Adenosyl-L-homocysteine + Malonyl-[acp] methyl ester (R09543, EC 2.1.1.197). Catalysed by malonyl-CoA O-methyltransferase: AK36_1052.
(2) Malonyl-[acp] methyl ester => 3-Ketoglutaryl-[acp] methyl ester. Malonyl-[acp] methyl ester + Malonyl-[acyl-carrier protein] <=> 3-Ketoglutaryl-[acp] methyl ester + CO2 + Acyl-carrier protein (R10115, EC 2.3.1.179, 2.3.1.41). Catalysed by 3-oxoacyl-[acyl-carrier-protein] synthase I: AK36_1131, AK36_5441, AK36_5445; 3-oxoacyl-[acyl-carrier-protein] synthase II: fabF (AK36_2811), fabF (AK36_4697), AK36_5444.
(3) 3-Ketoglutaryl-[acp] methyl ester => 3-Hydroxyglutaryl-[acp] methyl ester. 3-Ketoglutaryl-[acp] methyl ester + NADPH + H+ <=> 3-Hydroxyglutaryl-[acp] methyl ester + NADP+ (R10116, EC 1.1.1.100). Catalysed by 3-oxoacyl-[acyl-carrier protein] reductase: AK36_1139, AK36_1411, AK36_1487, AK36_1589, AK36_2561, fabG (AK36_2813), AK36_5443, AK36_5777.
(4) 3-Hydroxyglutaryl-[acp] methyl ester => Enoylglutaryl-[acp] methyl ester. 3-Hydroxyglutaryl-[acp] methyl ester <=> Enoylglutaryl-[acp] methyl ester + H2O (R10117, EC 4.2.1.59). Catalysed by 3-hydroxyacyl-[acyl-carrier-protein] dehydratase: fabZ (AK36_1890).
(5) Enoylglutaryl-[acp] methyl ester => Glutaryl-[acp] methyl ester. Reaction R10118. No gene is listed for this step.
(6) Glutaryl-[acp] methyl ester => 3-Ketopimeloyl-[acp] methyl ester. Glutaryl-[acp] methyl ester + Malonyl-[acyl-carrier protein] <=> 3-Ketopimeloyl-[acp] methyl ester + CO2 + Acyl-carrier protein (R10119, EC 2.3.1.179, 2.3.1.41). Catalysed by 3-oxoacyl-[acyl-carrier-protein] synthase I: AK36_1131, AK36_5441, AK36_5445; 3-oxoacyl-[acyl-carrier-protein] synthase II: fabF, AK36_5444.
(7) 3-Ketopimeloyl-[acp] methyl ester => 3-Hydroxypimeloyl-[acp] methyl ester. 3-Ketopimeloyl-[acp] methyl ester + NADPH + H+ <=> 3-Hydroxypimeloyl-[acp] methyl ester + NADP+ (R10120, EC 1.1.1.100). Catalysed by 3-oxoacyl-[acyl-carrier protein] reductase: AK36_1139, AK36_1411, AK36_1487, AK36_1589, AK36_2561, fabG, AK36_5443, AK36_5777.
(8) 3-Hydroxypimeloyl-[acp] methyl ester => Enoylpimeloyl-[acp] methyl ester. 3-Hydroxypimeloyl-[acp] methyl ester <=> Enoylpimeloyl-[acp] methyl ester + H2O (R10121, EC 4.2.1.59). Catalysed by 3-hydroxyacyl-[acyl-carrier-protein] dehydratase: fabZ.
(9) Enoylpimeloyl-[acp] methyl ester => Pimeloyl-[acyl-carrier protein] methyl ester. Reaction R10122. No gene is listed for this step.
(10) Pimeloyl-[acyl-carrier protein] methyl ester => Pimeloyl-[acyl-carrier protein]. Reaction R09725. No gene is listed for this step.

Reaction sequence 19 (genes listed for only part of it):
(1) L-Tryptophan => L-Formylkynurenine. L-Tryptophan + Oxygen <=> L-Formylkynurenine (R00678, EC 1.13.11.11). Catalysed by tryptophan 2,3-dioxygenase: kynA (AK36_1321).
(2) L-Formylkynurenine => L-Kynurenine. L-Formylkynurenine + H2O <=> Formate + L-Kynurenine (R01959, EC 3.5.1.9). Catalysed by arylformamidase: kynB (AK36_1323).
(3) L-Kynurenine => 3-Hydroxy-L-kynurenine. Reaction R01960. No gene is listed for this step.
(4) 3-Hydroxy-L-kynurenine => 3-Hydroxyanthranilate. 3-Hydroxy-L-kynurenine + H2O <=> 3-Hydroxyanthranilate + L-Alanine (R02668, EC 3.7.1.3). Catalysed by kynureninase: kynU (AK36_1322).
(5) 3-Hydroxyanthranilate => 2-Amino-3-carboxymuconate semialdehyde. Reaction R02665. No gene is listed for this step.
(6) 2-Amino-3-carboxymuconate semialdehyde => Quinolinate. Quinolinate + H2O <=> 2-Amino-3-carboxymuconate semialdehyde (R04293). Non-enzymatic.
(7) Quinolinate => Nicotinate D-ribonucleotide. Reaction R03348 (nadC), as in step 3 of reaction sequence 5.
(8) Nicotinate D-ribonucleotide => Deamino-NAD+. Reaction R03005 (AK36_1584), as in step 4 of reaction sequence 5.
(9) Deamino-NAD+ => NAD+. Reaction R00189 (nadE), as in step 5 of reaction sequence 5. Alternatively: Reaction R00257 (nadE), as in step 5 of reaction sequence 5.

Reaction sequence 20:
(1) L-Glutamine => Carbamoyl phosphate. 2 ATP + L-Glutamine + HCO3- + H2O <=> 2 ADP + Orthophosphate + L-Glutamate + Carbamoyl phosphate (R00575, EC 6.3.5.5). Catalysed by carbamoyl-phosphate synthase large subunit: carB (AK36_2657); carbamoyl-phosphate synthase small subunit: carA (AK36_2659).
(2) Carbamoyl phosphate => N-Carbamoyl-L-aspartate. Carbamoyl phosphate + L-Aspartate <=> Orthophosphate + N-Carbamoyl-L-aspartate (R01397, EC 2.1.3.2). Catalysed by aspartate carbamoyltransferase catalytic subunit: pyrB (AK36_3574), pyrB (AK36_6).
(3) N-Carbamoyl-L-aspartate => (S)-Dihydroorotate. (S)-Dihydroorotate + H2O <=> N-Carbamoyl-L-aspartate (R01993, EC 3.5.2.3). Catalysed by dihydroorotase: pyrC (AK36_165), pyrC (AK36_5).
(4) (S)-Dihydroorotate => Orotate. (S)-Dihydroorotate + Quinone <=> Orotate + Hydroquinone (R01868, EC 1.3.5.2). Catalysed by dihydroorotate dehydrogenase: pyrD (AK36_2329).
(5) Orotate + 5-Phospho-alpha-D-ribose 1-diphosphate => Orotidine 5'-phosphate. Orotidine 5'-phosphate + Diphosphate <=> Orotate + 5-Phospho-alpha-D-ribose 1-diphosphate (R01870, EC 2.4.2.10). Catalysed by orotate phosphoribosyltransferase: pyrE (AK36_527).
(6) Orotidine 5'-phosphate => UMP. Orotidine 5'-phosphate <=> UMP + CO2 (R00965, EC 4.1.1.23). Catalysed by orotidine-5'-phosphate decarboxylase: pyrF (AK36_205).

Reaction sequence 21 (genes listed for only part of it):
(1) Sulfur-carrier protein => Adenylyl-[sulfur-carrier protein]. Reaction R07459. No gene is listed for this step.
(2) Adenylyl-[sulfur-carrier protein] => Thiocarboxy-[sulfur-carrier protein]. Reaction R07461. No gene is listed for this step.
(3) New starting compound: Glycine => Iminoglycine. Glycine + Oxygen <=> Iminoglycine + Hydrogen peroxide (R07463, EC 1.4.3.19). Catalysed by glycine oxidase: AK36_428.
(4) 1-Deoxy-D-xylulose 5-phosphate + Iminoglycine + Thiocarboxy-[sulfur-carrier protein] => 2-[(2R,5Z)-2-Carboxy-4-methylthiazol-5(2H)-ylidene]ethyl phosphate. 1-Deoxy-D-xylulose 5-phosphate + Iminoglycine + Thiocarboxy-[sulfur-carrier protein] <=> 2-[(2R,5Z)-2-Carboxy-4-methylthiazol-5(2H)-ylidene]ethyl phosphate + Sulfur-carrier protein + 2 H2O (R10247, EC 2.8.1.10). Catalysed by thiazole synthase: AK36_426.
(5) 2-[(2R,5Z)-2-Carboxy-4-methylthiazol-5(2H)-ylidene]ethyl phosphate => 2-(2-Carboxy-4-methylthiazol-5-yl)ethyl phosphate. Reaction R09977. No gene is listed for this step.
(6) New starting compound: Aminoimidazole ribotide => 4-Amino-2-methyl-5-(phosphooxymethyl)pyrimidine. Aminoimidazole ribotide + S-Adenosyl-L-methionine <=> 4-Amino-2-methyl-5-(phosphooxymethyl)pyrimidine + 5'-Deoxyadenosine + L-Methionine + Formate + CO (R03472, EC 4.1.99.17). Catalysed by phosphomethylpyrimidine synthase: thiC (AK36_2716).
(7) 4-Amino-2-methyl-5-(phosphooxymethyl)pyrimidine => 4-Amino-5-hydroxymethyl-2-methylpyrimidine diphosphate. ATP + 4-Amino-2-methyl-5-(phosphooxymethyl)pyrimidine <=> ADP + 4-Amino-5-hydroxymethyl-2-methylpyrimidine diphosphate (R04509, EC 2.7.4.7). Catalysed by hydroxymethylpyrimidine/phosphomethylpyrimidine kinase: AK36_12, thiD (AK36_1858).
(8) 4-Amino-5-hydroxymethyl-2-methylpyrimidine diphosphate + 2-(2-Carboxy-4-methylthiazol-5-yl)ethyl phosphate => Thiamin monophosphate. 4-Amino-5-hydroxymethyl-2-methylpyrimidine diphosphate + 2-(2-Carboxy-4-methylthiazol-5-yl)ethyl phosphate <=> Thiamin monophosphate + Diphosphate + CO2 (R10712, EC 2.5.1.3). Catalysed by thiamine-phosphate pyrophosphorylase: thiE (AK36_425).
(9) Thiamin monophosphate => Thiamin diphosphate. ATP + Thiamin monophosphate <=> ADP + Thiamin diphosphate (R00617, EC 2.7.4.16). Catalysed by thiamine-monophosphate kinase: thiL (AK36_202).

Reaction sequence 22 (genes listed for only part of it):
(1) D-Erythrose 4-phosphate <=> 4-Phospho-D-erythronate. Reaction R01825. No gene is listed for this step.
(2) 4-Phospho-D-erythronate <=> 2-Oxo-3-hydroxy-4-phosphobutanoate. Reaction R04210. No gene is listed for this step.
(3) 2-Oxo-3-hydroxy-4-phosphobutanoate <=> O-Phospho-4-hydroxy-L-threonine. O-Phospho-4-hydroxy-L-threonine + 2-Oxoglutarate <=> 2-Oxo-3-hydroxy-4-phosphobutanoate + L-Glutamate (R05085, EC 2.6.1.52). Catalysed by phosphoserine aminotransferase: serC (AK36_2895).
(4) O-Phospho-4-hydroxy-L-threonine => 2-Amino-3-oxo-4-phosphonooxybutyrate. O-Phospho-4-hydroxy-L-threonine + NAD+ <=> 2-Amino-3-oxo-4-phosphonooxybutyrate + NADH + H+ (R05681, EC 1.1.1.262). Catalysed by 4-hydroxythreonine-4-phosphate dehydrogenase: pdxA (AK36_1192).
(5) 2-Amino-3-oxo-4-phosphonooxybutyrate => 3-Amino-2-oxopropyl phosphate. 2-Amino-3-oxo-4-phosphonooxybutyrate <=> 3-Amino-2-oxopropyl phosphate + CO2 (R07406, EC 1.1.1.262). Catalysed by 4-hydroxythreonine-4-phosphate dehydrogenase: pdxA.
(6) 3-Amino-2-oxopropyl phosphate => Pyridoxine phosphate. 3-Amino-2-oxopropyl phosphate + 1-Deoxy-D-xylulose 5-phosphate <=> Pyridoxine phosphate + Orthophosphate + 2 H2O (R05838, EC 2.6.99.2). Catalysed by pyridoxine 5-phosphate synthase: pdxJ (AK36_2799).
(7) Pyridoxine phosphate => Pyridoxal phosphate. Pyridoxine phosphate + Oxygen <=> Hydrogen peroxide + Pyridoxal phosphate (R00278, EC 1.4.3.5). Catalysed by pyridoxamine 5'-phosphate oxidase: pdxH (AK36_1331), AK36_4680.

Reaction sequence 23 (genes listed for only part of it):
(1) Tetrahydrofolate => 5,10-Methylenetetrahydrofolate. 5,10-Methylenetetrahydrofolate + Glycine + H2O <=> Tetrahydrofolate + L-Serine (R00945, EC 2.1.2.1). Catalysed by glycine hydroxymethyltransferase: glyA2 (AK36_3338), AK36_4764, AK36_66.
(2) 5,10-Methylenetetrahydrofolate <=> 5,10-Methenyltetrahydrofolate. 5,10-Methylenetetrahydrofolate + NADP+ <=> 5,10-Methenyltetrahydrofolate + NADPH (R01220, EC 1.5.1.5). Catalysed by methylenetetrahydrofolate dehydrogenase (NADP+) / methenyltetrahydrofolate cyclohydrolase: AK36_1748.
(3) 5,10-Methenyltetrahydrofolate <=> 10-Formyltetrahydrofolate. 5,10-Methenyltetrahydrofolate + H2O <=> 10-Formyltetrahydrofolate + H+ (R01655, EC 3.5.4.9). Catalysed by methylenetetrahydrofolate dehydrogenase (NADP+) / methenyltetrahydrofolate cyclohydrolase: AK36_1748.
(4) 10-Formyltetrahydrofolate => Tetrahydrofolate. Reaction R00943. No gene is listed for this step.

Further reactions:
* Demethylmenaquinol => Menaquinol. Demethylmenaquinol + S-Adenosyl-L-methionine <=> Menaquinol + S-Adenosyl-L-homocysteine (R09736, EC 2.1.1.163). Catalysed by demethylmenaquinone methyltransferase / 2-methoxy-6-polyprenyl-1,4-benzoquinol methylase: AK36_1164.
* Coproporphyrin III => Fe-coproporphyrin III. Fe-coproporphyrin III + 2 H+ <=> Coproporphyrin III + Fe2+ (R11329, EC 4.99.1.9). Catalysed by protoporphyrin/coproporphyrin ferrochelatase: hemH.
* D-Glucose 1-phosphate => UDP-glucose. UTP + D-Glucose 1-phosphate <=> Diphosphate + UDP-glucose (R00289, EC 2.7.7.9). Catalysed by UTP--glucose-1-phosphate uridylyltransferase: galU (AK36_2541), galU (AK36_4357), galU (AK36_5957).
* UDP-glucose => UDP-glucuronate. UDP-glucose + H2O + 2 NAD+ <=> UDP-glucuronate + 2 NADH + 2 H+ (R00286, EC 1.1.1.22). Catalysed by UDPglucose 6-dehydrogenase: AK36_2886, AK36_4496, AK36_5960.
* 3-Aminopropanal => beta-Alanine. 3-Aminopropanal + NAD+ + H2O <=> beta-Alanine + NADH + H+ (R00904, EC 1.2.1.3). Catalysed by aldehyde dehydrogenase (NAD+): AK36_1488, AK36_2171, AK36_5844, AK36_6024.
* 8-Amino-7-(carboxyamino)nonanoate => Dethiobiotin. 8-Amino-7-(carboxyamino)nonanoate + ATP <=> Dethiobiotin + ADP + Orthophosphate (R12934, EC 6.3.3.3). Catalysed by dethiobiotin synthetase: bioD.
* Chorismate => 4-Amino-4-deoxychorismate. Chorismate + L-Glutamine <=> 4-Amino-4-deoxychorismate + L-Glutamate (R01716, EC 2.6.1.85). Catalysed by para-aminobenzoate synthetase / 4-amino-4-deoxychorismate lyase: AK36_90.
* 4-Amino-4-deoxychorismate => 4-Aminobenzoate. 4-Amino-4-deoxychorismate <=> 4-Aminobenzoate + Pyruvate (R05553, EC 4.1.3.38). Catalysed by para-aminobenzoate synthetase / 4-amino-4-deoxychorismate lyase: AK36_90.
* Phylloquinone => Phylloquinol. Phylloquinone + NADH + H+ <=> Phylloquinol + NAD+ (R03816, EC 1.6.5.2). Catalysed by NAD(P)H dehydrogenase (quinone): AK36_4539; NAD(P)H dehydrogenase (quinone): wrbA (AK36_2526), AK36_529, AK36_5926, wrbA (AK36_6035).
* Heme => Heme O. Heme + H2O + trans,trans-Farnesyl diphosphate <=> Heme O + Diphosphate (R07411, EC 2.5.1.141). Catalysed by heme o synthase: cyoE (AK36_1064).
* Heme O => Heme A. Heme O + H2O + 2 Acceptor <=> Heme A + 2 Reduced acceptor (R07412, EC 1.17.99.9). Catalysed by heme a synthase: AK36_1063.
* GTP => 7,8-Dihydroneopterin 3'-triphosphate. GTP + H2O <=> 7,8-Dihydroneopterin 3'-triphosphate + Formate (R00424, EC 3.5.4.16). Catalysed by GTP cyclohydrolase IA: folE, AK36_5383; GTP cyclohydrolase IB: folE2.
* 7,8-Dihydroneopterin 3'-triphosphate => 6-Pyruvoyltetrahydropterin. 7,8-Dihydroneopterin 3'-triphosphate <=> 6-Pyruvoyltetrahydropterin + Triphosphate (R04286, EC 4.2.3.12). Catalysed by 6-pyruvoyltetrahydropterin/6-carboxytetrahydropterin synthase: queD (AK36_800).
* 4-Methyl-5-(2-phosphooxyethyl)thiazole + 4-Amino-5-hydroxymethyl-2-methylpyrimidine diphosphate => Thiamin monophosphate. 4-Amino-5-hydroxymethyl-2-methylpyrimidine diphosphate + 4-Methyl-5-(2-phosphooxyethyl)thiazole <=> Diphosphate + Thiamin monophosphate (R03223, EC 2.5.1.3). Catalysed by thiamine-phosphate pyrophosphorylase: thiE.
* Menaquinone => Menaquinol. Menaquinone + H+ + NADH <=> Menaquinol + NAD+ (R02964, EC 1.6.5.2). Catalysed by NAD(P)H dehydrogenase (quinone): AK36_4539; NAD(P)H dehydrogenase (quinone): wrbA, AK36_529, AK36_5926.
* NAD+ => NADP+. ATP + NAD+ <=> ADP + NADP+ (R00104, EC 2.7.1.23). Catalysed by NAD+ kinase: AK36_99.
* Dihydrofolate <=> Folate. Dihydrofolate + NAD+ <=> Folate + NADH + H+ (R02235, EC 1.5.1.3). Catalysed by dihydrofolate reductase: AK36_2855.
* Folate => Tetrahydrofolate. Tetrahydrofolate + 2 NAD+ <=> Folate + 2 NADH + 2 H+ (R00937, EC 1.5.1.3). Catalysed by dihydrofolate reductase: AK36_2855.
* Tetrahydrofolate <=> THF-L-glutamate. ATP + Tetrahydrofolate + L-Glutamate <=> ADP + Orthophosphate + THF-L-glutamate (R00942, EC 6.3.2.17). Catalysed by dihydrofolate synthase / folylpolyglutamate synthase: folC.
* Folate => Tetrahydrofolate. Tetrahydrofolate + 2 NADP+ <=> Folate + 2 NADPH + 2 H+ (R00940, EC 1.5.1.3). Catalysed by dihydrofolate reductase: AK36_2855.
* Dihydrofolate <=> Folate. Dihydrofolate + NADP+ <=> Folate + NADPH + H+ (R02236, EC 1.5.1.3). Catalysed by dihydrofolate reductase: AK36_2855.
* 4-Amino-5-hydroxymethyl-2-methylpyrimidine => 4-Amino-2-methyl-5-(phosphooxymethyl)pyrimidine. ATP + 4-Amino-5-hydroxymethyl-2-methylpyrimidine <=> ADP + 4-Amino-2-methyl-5-(phosphooxymethyl)pyrimidine (R03471, EC 2.7.1.49). Catalysed by hydroxymethylpyrimidine/phosphomethylpyrimidine kinase: AK36_12, thiD.
* Enzyme N6-(dihydrolipoyl)lysine <=> Enzyme N6-(lipoyl)lysine. Enzyme N6-(dihydrolipoyl)lysine + NAD+ <=> Enzyme N6-(lipoyl)lysine + NADH + H+ (R07618, EC 1.8.1.4). Catalysed by dihydrolipoyl dehydrogenase: lpdA (AK36_1753), lpdA (AK36_2376).
* Pyridoxal <=> Pyridoxal phosphate. ATP + Pyridoxal <=> ADP + Pyridoxal phosphate (R00174, EC 2.7.1.35). Catalysed by pyridoxine kinase: AK36_2761.
* L-Methionine => S-Adenosyl-L-methionine. Orthophosphate + Diphosphate + S-Adenosyl-L-methionine <=> ATP + L-Methionine + H2O (R00177, EC 2.5.1.6). Catalysed by S-adenosylmethionine synthetase: metK (AK36_835).
* Nicotinamide => Nicotinate. Nicotinamide + H2O <=> Nicotinate + Ammonia (R01268, EC 3.5.1.19). Catalysed by nicotinamidase/pyrazinamidase: pncA (AK36_1980).
* Nicotinate => Nicotinate D-ribonucleotide. Nicotinate D-ribonucleotide + Diphosphate + ADP + Orthophosphate <=> Nicotinate + 5-Phospho-alpha-D-ribose 1-diphosphate + ATP + H2O + H+ (R01724, EC 6.3.4.21). Catalysed by nicotinate phosphoribosyltransferase: pncB (AK36_2835).
* Cob(I)alamin => Cobamide coenzyme. ATP + Cob(I)alamin <=> Triphosphate + Cobamide coenzyme (R01492, EC 2.5.1.17). Catalysed by cob(I)alamin adenosyltransferase: AK36_107; cob(I)alamin adenosyltransferase: cobO.
* Biopterin => Tetrahydrobiopterin. Tetrahydrobiopterin + 2 NADP+ <=> Biopterin + 2 NADPH + 2 H+ (R01812, EC 1.5.1.33). Catalysed by pteridine reductase: AK36_4959.
* Pyridoxine <=> Pyridoxine phosphate. ATP + Pyridoxine <=> ADP + Pyridoxine phosphate (R01909, EC 2.7.1.35). Catalysed by pyridoxine kinase: AK36_2761.
* 3-(4-Hydroxyphenyl)pyruvate => Homogentisate. 3-(4-Hydroxyphenyl)pyruvate + Oxygen <=> Homogentisate + CO2 (R02521, EC 1.13.11.27). Catalysed by 4-hydroxyphenylpyruvate dioxygenase: AK36_4000, hppD (AK36_523).
* L-Cysteine => [Enzyme]-S-sulfanylcysteine. [Enzyme]-cysteine + L-Cysteine <=> [Enzyme]-S-sulfanylcysteine + L-Alanine (R07460, EC 2.8.1.7). Catalysed by cysteine desulfurase: iscS (AK36_1762), AK36_4763, AK36_5479.
* Reduced FMN => Dimethylbenzimidazole. Reduced FMN + Oxygen <=> Dimethylbenzimidazole + D-Erythrose 4-phosphate + H2O (R09083, EC 1.13.11.79). Catalysed by 5,6-dimethylbenzimidazole synthase: bluB (AK36_44).
* Biopterin => 7,8-Dihydrobiopterin. 7,8-Dihydrobiopterin + NADP+ <=> Biopterin + NADPH + H+ (R12644, EC 1.5.1.33). Catalysed by pteridine reductase: AK36_4959.
* 7,8-Dihydrobiopterin => Tetrahydrobiopterin. Tetrahydrobiopterin + NADP+ <=> 7,8-Dihydrobiopterin + NADPH + H+ (R11765, EC 1.5.1.3, 1.5.1.33). Catalysed by dihydrofolate reductase: AK36_2855; pteridine reductase: AK36_4959.
* THF-polyglutamate <=> THF-polyglutamate. ATP + THF-polyglutamate(n) + L-Glutamate <=> ADP + Orthophosphate + THF-polyglutamate(n+1) (R04241, EC 6.3.2.17). Catalysed by dihydrofolate synthase / folylpolyglutamate synthase: folC.

This pathway is Biosynthesis of cofactors - Burkholderia vietnamiensis LMG 10929.
KEGG pathway bve01240

Modules complete in this genome:
* Tetrahydrofolate biosynthesis, GTP => THF (M00126)
* Adenine ribonucleotide biosynthesis, IMP => ADP,ATP (M00049)
* Pyrimidine ribonucleotide biosynthesis, UMP => UDP/UTP,CDP/CTP (M00052)
* NAD biosynthesis, aspartate => quinolinate => NAD (M00115)
* Ubiquinone biosynthesis, prokaryotes, chorismate (+ polyprenyl-PP) => ubiquinol (M00117)
* Glutathione biosynthesis, glutamate => glutathione (M00118)
* Pantothenate biosynthesis, valine/L-aspartate => pantothenate (M00119)
* Coenzyme A biosynthesis, pantothenate => CoA (M00120)
* Heme biosynthesis, plants and bacteria, glutamate => heme (M00121)
* Cobalamin biosynthesis, cobyrinate a,c-diamide => cobalamin (M00122)
* Biotin biosynthesis, pimeloyl-ACP/CoA => biotin (M00123)
* Lipoic acid biosynthesis, plants and bacteria, octanoyl-ACP => dihydrolipoyl-E2/H (M00881)
* Molybdenum cofactor biosynthesis, GTP => molybdenum cofactor (M00880)
